AGORA2 Streptococcus gallolyticus subsp gallolyticus ATCC 43143, a genome-scale metabolic model of Streptococcus gallolyticus subsp gallolyticus ATCC 43143: subsystems with one or two reactions

Benzoate degradation
1. 4-oxalocrotonate tautomerase, EC 5.3.2.6
   2-Hydroxymuconate <-> 4-Oxalocrotonate  (cytosol)
   Genes: g.3836.peg.906
2. 4-carboxymuconolactone decarboxylase, EC 4.1.1.44
   2-Carboxy-2,5-dihydro-5-oxofuran-2-acetate + proton -> 5-Oxo-4,5-dihydrofuran-2-acetate + Carbon dioxide  (cytosol)
   Genes: g.3836.peg.2081 or g.3836.peg.2129

Methane metabolism
1. 6-phospho-3-hexuloisomerase, EC 5.3.1.27
   D-arabino-6-Phospho-hex-3-ulose <-> D-Fructose 6-phosphate  (cytosol)
   Genes: g.3836.peg.1274

Beta-alanine metabolism
1. Aminobutyraldehyde Dehydrogenase, EC 1.2.1.-, 1.2.1.19, 1.2.1.3
   4-Aminobutanal + Water + Nicotinamide adenine dinucleotide -> 4-Aminobutanoate + 2 proton + Nicotinamide adenine dinucleotide - reduced  (cytosol)
   Genes: g.3836.peg.13
2. Aspartate 1-Decarboxylase, EC 4.1.1.11, 4.1.1.15
   L-aspartate + proton -> beta-alanine + Carbon dioxide  (cytosol)
   Genes: 981539.3.202.peg

Fatty acid oxidation
1. Acetyl Coenzyme A Acp Transacylase, EC 2.3.1.38
   acyl carrier protein + Acetyl-CoA <-> Acetyl-ACP + Coenzyme A  (cytosol)
   Genes: g.3836.peg.1623 and g.3836.peg.1182
2. Malonyl Coenzyme A-Acp Transacylase, EC 2.3.1.85
   acyl carrier protein + Malonyl-CoA <-> Coenzyme A + Malonyl-[acyl-carrier protein]  (cytosol)
   Genes: g.3836.peg.1982

Ubiquinone and other terpenoid-quinone biosynthesis
1. S-adenosylmethione:2-demthylmenaquinone methyltransferase (menaquinone 8)
   2-Demethylmenaquinone 8 + S-Adenosyl-L-methionine <-> S-Adenosyl-L-homocysteine + proton + Menaquinone 8  (cytosol)
2. Octaprenyl-hydroxybenzoate decarboxylase, EC 4.1.1.-
   3-Octaprenyl-4-hydroxybenzoate + proton -> 2-Octaprenylphenol + Carbon dioxide  (cytosol)
   Genes: 981539.3.1634_6.peg

Ascorbate and aldarate metabolism
1. L-ascorbate 6-phosphate lactonase, EC 3.1.1.-
   L-ascorbate-6-phosphate + Water -> 3-keto-L-gulonate-6-phosphate + proton  (cytosol)
   Genes: g.3836.peg.1389
2. galactarate dehydratase, EC 4.2.1.42
   D-Galactarate -> 5-Dehydro-4-deoxy-D-glucarate + Water  (cytosol)
   Genes: g.3836.peg.2071

Heme synthesis
1. Coproporphyrinogen Oxidase (O2 Required), EC 1.3.3.3
   Coproporphyrinogen III + 2 proton + O2 -> 2 Carbon dioxide + 2 Water + Protoporphyrinogen IX  (cytosol)
   Genes: g.3836.peg.501

Nucleotide sugar metabolism
1. Glucose-1-Phosphate Thymidylyltransferase, EC 2.7.7.24
   dTTP + D-Glucose 1-phosphate + proton -> dTDP-glucose(2-) + Diphosphate  (cytosol)
   Genes: g.3836.peg.2018
2. DTDPglucose 4, 6-Dehydratase, EC 4.2.1.46
   dTDP-glucose(2-) -> dTDP-4-dehydro-6-deoxy-alpha-D-glucose(2-) + Water  (cytosol)
   Genes: g.3836.peg.2071

tRNA Charging
1. Glutamyl-tRNA synthetase, EC 6.1.1.17
   ATP + L-glutamate + tRNA (Glu) -> AMP + L-Glutamyl-tRNA(Glu) + Diphosphate  (cytosol)
   Genes: g.3836.peg.1119

Miscellaneous
1. Carboxylic Acid Dissociation, EC 4.2.1.1
   Carbon dioxide + Water <-> proton + Bicarbonate  (cytosol)
   Genes: g.3836.peg.1655
2. NADH peroxidase
   Hydrogen peroxide + proton + Nicotinamide adenine dinucleotide - reduced <-> 2 Water + Nicotinamide adenine dinucleotide  (cytosol)
   Genes: g.3836.peg.239 or g.3836.peg.239

Biosynthesis of siderophore group nonribosomal peptides
1. isochorismatase, EC 3.3.2.1
   Water + Isochorismate -> 2,3-Dihydro-2,3-dihydroxybenzoate + Pyruvate  (cytosol)
   Genes: g.3836.peg.728

O-glycan degradation
1. Sialidase, Cytosol (Neu2)
   GT1b + Water -> N-acetylneuraminate + GD1b  (cytosol)
   Genes: g.3836.peg.830 or g.3836.peg.1584

Oxidative phosphorylation
1. Inorganic Diphosphatase, EC 3.6.1.1
   Water + Diphosphate -> proton + 2 hydrogenphosphate  (cytosol)
   Genes: g.3836.peg.271 or g.3836.peg.2278

Vitamin A metabolism
1. Retinol Dehydrogenase (All-Trans), EC 1.1.1.1, 1.1.1.105
   Nicotinamide adenine dinucleotide + All-trans-Retinol <-> proton + Nicotinamide adenine dinucleotide - reduced + All-trans-Retinal  (cytosol)
   Genes: g.3836.peg.1390 or g.3836.peg.1272

Lipoate metabolism
1. RE1944, EC 2.3.1.65
   ATP + Lipoate <-> lipoyl-AMP(1-) + Diphosphate  (cytosol)
   Genes: g.3836.peg.2014

Carbon fixation in photosynthetic organisms
1. Sedoheptulose 1,7-bisphosphate 1-phosphohydrolase
   Water + Sedoheptulose 1,7-bisphosphate -> hydrogenphosphate + Sedoheptulose 7-phosphate  (cytosol)
   Genes: g.3836.peg.2219

Selenoamino acid metabolism
1. Se-Adenosylselenohomocysteine Hydrolase, EC 3.3.1.1
   Water + Se-Adenosylselenohomocysteine -> Adenosine + Selenohomocysteine  (cytosol)
   Genes: g.3836.peg.728

ROS detoxification
1. Superoxide Dismutase, EC 1.15.1.1
   2 proton + 2 superoxide -> Hydrogen peroxide + O2  (cytosol)
   Genes: g.3836.peg.1793
2. hydrogen peroxide reductase (thioredoxin), EC 1.11.1.7
   Hydrogen peroxide + Reduced thioredoxin -> 2 Water + Oxidized thioredoxin  (cytosol)
   Genes: g.3836.peg.1832

Sulfur metabolism
1. Thioredoxin reductase (EC 1.8.1.9)
   proton + Nicotinamide adenine dinucleotide phosphate - reduced + Oxidized thioredoxin <-> Nicotinamide adenine dinucleotide phosphate + Reduced thioredoxin  (cytosol)
   Genes: g.3836.peg.1822 or g.3836.peg.453
2. Thiosulfate thiol sulfurtransferase
   2 Reduced glutathione + thiosulfate(2-) <-> Oxidized glutathione + Hydrogen sulfide + Sulfite  (cytosol)
   Genes: g.3836.peg.406 or g.3836.peg.105

CoA catabolism
1. ATP:Pantothenate 4-Phosphotransferase, EC 2.7.1.33
   N-[(R)-pantothenoyl]-L-cysteinate + ATP <-> N-((R)-4-Phosphopantothenoyl)-L-cysteine + ADP + proton  (cytosol)
   Genes: g.3836.peg.789

Bile acid synthesis
1. Alcohol Dehydrogenase Bile Acid Biosynthesis
   Nicotinamide adenine dinucleotide + 5beta-cholestane-3alpha,7alpha,26-triol <-> proton + Nicotinamide adenine dinucleotide - reduced + 3alpha,7alpha-dihydroxy-5beta-cholestan-26-al  (cytosol)
   Genes: g.3836.peg.1272 or g.3836.peg.1390